# Glutathione Metabolism (SMP0437416)

Organism: Paraprevotella clara YIT 11840
Category: Metabolite Pathway / Metabolic
Propagated by homology from SMP0000853

## Summary
The biosynthesis of glutathione starts with the introduction of L-glutamic acid through either a glutamate:sodium symporter, glutamate / aspartate : H+ symporter GltP or a glutamate / aspartate ABC transporter. Once in the cytoplasm, L-glutamice acid reacts with L-cysteine through an ATP glutamate-cysteine ligase resulting in gamma-glutamylcysteine. This compound reacts which Glycine through an ATP driven glutathione synthetase thus catabolizing Glutathione. This compound is metabolized through a spontaneous reaction with an oxidized glutaredoxin resulting in a reduced glutaredoxin and an oxidized glutathione. This compound is reduced by a NADPH glutathione reductase resulting in a glutathione. Glutathione can then be degraded into various different glutathione containing compounds by reacting with a napthalene or Bromobenzene-2,3-oxide through a glutathione S-transferase.